BiGGr 562_48251: Purine and Pyrimidine Biosynthesis
Organism: Escherichia coli (genome 562.48251)
29 reactions and 25 genes.
The model file names no subsystems; reactions are grouped by the subsystem or pathway that their identifiers have in BiGG, VMH, KEGG or MetaCyc, so a group may be only a fragment of its pathway.

- (S)-dihydroorotate + H2O <-> N-carbamoyl-L-aspartate(2-) + hydron in the cytosol. dihydroorotase (EC 3.5.2.3), encoded by HDIPCFJB_02903.
- hydron + orotidine 5'-phosphate(3-) -> CO2 + uridine 5'-monophosphate(2-) in the cytosol. orotidine-5'-phosphate decarboxylase (EC 4.1.1.23), encoded by HDIPCFJB_02560.
- guanosine 5'-monophosphate(2-) + 2 hydron + NADPH(4-) -> IMP(2-) + NADP(3-) + ammonium in the cytosol. GMP reductase (EC 1.7.1.7), encoded by HDIPCFJB_03990.
- H2O + IMP(2-) <-> 5-formamido-1-(5-phospho-D-ribosyl)imidazole-4-carboxamide(2-) in the cytosol. IMP cyclohydrolase (EC 2.1.2.3, 3.5.4.10), encoded by HDIPCFJB_04534.
- (6R)-10-formyltetrahydrofolate(2-) + 5-amino-1-(5-phospho-D-ribosyl)imidazole-4-carboxamide(2-) <-> 5-formamido-1-(5-phospho-D-ribosyl)imidazole-4-carboxamide(2-) + (6S)-5,6,7,8-tetrahydrofolate(2-) in the cytosol. phosphoribosylaminoimidazolecarboxamide formyltransferase (EC 2.1.2.3), encoded by HDIPCFJB_04534.
- (6R)-10-formyltetrahydrofolate(2-) + N(1)-(5-phospho-beta-D-ribosyl)glycinamide(1-) <-> N(2)-formyl-N(1)-(5-phospho-beta-D-ribosyl)glycinamide(2-) + hydron + (6S)-5,6,7,8-tetrahydrofolate(2-) in the cytosol. phosphoribosylglycinamide formyltransferase (EC 2.1.2.2), encoded by HDIPCFJB_01351.
- ATP(4-) + N(2)-formyl-N(1)-(5-phospho-beta-D-ribosyl)glycinamide(2-) + L-glutamine + H2O -> ADP(3-) + 2-formamido-N(1)-(5-O-phosphonato-beta-D-ribosyl)acetamidine + L-glutamate(1-) + hydron + phosphate in the cytosol. phosphoribosylformylglycinamidine synthase (EC 6.3.5.3), encoded by HDIPCFJB_01288.
- ATP(4-) + glycine + 5-phospho-beta-D-ribosylaminium(1-) <-> ADP(3-) + N(1)-(5-phospho-beta-D-ribosyl)glycinamide(1-) + hydron + phosphate in the cytosol. phosphoribosylglycinamide synthase (EC 6.3.4.13), encoded by HDIPCFJB_04535.
- ATP(4-) + formate + N(1)-(5-phospho-beta-D-ribosyl)glycinamide(1-) -> ADP(3-) + N(2)-formyl-N(1)-(5-phospho-beta-D-ribosyl)glycinamide(2-) + hydron + phosphate in the cytosol. GAR transformylase-T (EC 2.1.2, 2.1.2.-), encoded by HDIPCFJB_02014.
- ATP(4-) + 2-formamido-N(1)-(5-O-phosphonato-beta-D-ribosyl)acetamidine -> 5-amino-1-(5-phospho-D-ribosyl)imidazole + ADP(3-) + 2 hydron + phosphate in the cytosol. Phosphoribosylaminoimidazole synthase, encoded by HDIPCFJB_01352.
- 5-amino-1-(5-phospho-D-ribosyl)imidazole + ATP(4-) + hydrogencarbonate -> 5-carboxylatoamino-1-(5-O-phosphonato-D-ribosyl)imidazole(3-) + ADP(3-) + hydron + phosphate in the cytosol. Phosphoribosylaminoimidazole carboxylase, encoded by HDIPCFJB_03536.
- 5-amino-1-(5-phosphonato-D-ribosyl)imidazole-4-carboxylate <-> 5-carboxylatoamino-1-(5-O-phosphonato-D-ribosyl)imidazole(3-) in the cytosol. phosphoribosylaminoimidazole carboxylase (mutase rxn) (EC 5.4.99.18), encoded by HDIPCFJB_03535.
- H2O + IMP(2-) + NAD(1-) -> hydron + NADH(2-) + 5'-xanthylate(2-) in the cytosol. IMP dehydrogenase (EC 1.1.1.205), encoded by HDIPCFJB_01341.
- ATP(4-) + L-glutamine + H2O + 5'-xanthylate(2-) -> adenosine 5'-monophosphate(2-) + L-glutamate(1-) + guanosine 5'-monophosphate(2-) + 2 hydron + diphosphate(3-) in the cytosol. GMP synthase (EC 6.3.5.2), encoded by HDIPCFJB_01342.
- N(6)-(1,2-dicarboxylatoethyl)-AMP(4-) <-> adenosine 5'-monophosphate(2-) + fumarate(2-) in the cytosol. adenylsuccinate lyase (EC 4.3.2.2), encoded by HDIPCFJB_02765.
- SAICAR(4-) <-> 5-amino-1-(5-phospho-D-ribosyl)imidazole-4-carboxamide(2-) + fumarate(2-) in the cytosol. adenylosuccinate lyase (EC 4.3.2.2), encoded by HDIPCFJB_02765.
- (S)-dihydroorotate + fumarate(2-) -> orotate + succinate(2-) in the cytosol. Fumarate dependent DHORD (EC 1.3.98.1), no gene assigned.
- orotidine 5'-phosphate(3-) + diphosphate(3-) <-> orotate + 5-O-phosphonato-alpha-D-ribofuranosyl diphosphate(5-) in the cytosol. orotate phosphoribosyltransferase (EC 2.4.2.10), encoded by HDIPCFJB_00074.
- L-glutamine + H2O + 5-O-phosphonato-alpha-D-ribofuranosyl diphosphate(5-) -> L-glutamate(1-) + diphosphate(3-) + 5-phospho-beta-D-ribosylaminium(1-) in the cytosol. glutamine phosphoribosyldiphosphate amidotransferase (EC 2.4.2.14), encoded by HDIPCFJB_01513.
- ATP(4-) + ammonium + 5'-xanthylate(2-) -> adenosine 5'-monophosphate(2-) + guanosine 5'-monophosphate(2-) + 2 hydron + diphosphate(3-) in the cytosol. GMP synthase (EC 6.3.5.2), encoded by HDIPCFJB_01342.
- L-aspartate(1-) + GTP(4-) + IMP(2-) -> N(6)-(1,2-dicarboxylatoethyl)-AMP(4-) + GDP(3-) + 2 hydron + phosphate in the cytosol. adenylosuccinate synthase (EC 6.3.4.4), encoded by HDIPCFJB_04356.
- (S)-dihydroorotate + menaquinone-8 -> menaquinol-8 + orotate in the cytosol. dihydroorotic acid (menaquinone-8), encoded by HDIPCFJB_03011.
- (S)-dihydroorotate + ubiquinone-8 -> orotate + ubiquinol-8 in the cytosol. dihydoorotic acid dehydrogenase (quinone8), encoded by HDIPCFJB_03011.
- ATP(4-) + L-glutamine + H2O + UTP(4-) -> ADP(3-) + CTP(4-) + L-glutamate(1-) + 2 hydron + phosphate in the cytosol. CTP synthase (glutamine) (EC 6.3.4.2), encoded by HDIPCFJB_01063.
- L-aspartate(1-) + carbamoyl phosphate(2-) -> N-carbamoyl-L-aspartate(2-) + hydron + phosphate in the cytosol. aspartate carbamoyltransferase (EC 2.1.3.2), encoded by (HDIPCFJB_04290 and HDIPCFJB_04289) or HDIPCFJB_04289.
- 5-amino-1-(5-phosphonato-D-ribosyl)imidazole-4-carboxylate + L-aspartate(1-) + ATP(4-) -> SAICAR(4-) + ADP(3-) + hydron + phosphate in the cytosol. phosphoribosylaminoimidazolesuccinocarboxamide synthase (EC 6.3.2.6), encoded by HDIPCFJB_01375.
- D-ribofuranose 5-phosphate(2-) + uracil <-> H2O + pseudouridine 5'-phosphate(2-) in the cytosol. yUMP synthetase, encoded by HDIPCFJB_01661.
- ATP(4-) + pseudouridine -> ADP(3-) + hydron + pseudouridine 5'-phosphate(2-) in the cytosol. pseudouridine kinase, encoded by HDIPCFJB_01660.
- N(epsilon)-(5'-guanylyl)-N(alpha)-acetyl-L-lysine methyl ester(1-) + H2O -> guanosine 5'-monophosphate(2-) + N(alpha)-acetyl-L-lysine methyl ester(1+) in the cytosol. Purine Nucleoside Phorphoramidase, encoded by HDIPCFJB_02860.